SRR9205543.asm1 (Gibbons-Lab/2021_microbiome_course_data): Murein Recycling
Organism: an organism or community that the file does not name
35 reactions and 17 genes.
The model file names no subsystems; reactions are grouped by the subsystem or pathway that their identifiers have in BiGG, VMH, KEGG or MetaCyc, so a group may be only a fragment of its pathway.

reaction | equation | compartment | EC | gene rule | PMID
D-alanine-D-alanine dipeptidase | D-Alanyl-D-alanine + H2O → 2 D-Alanine | cytosol | 3.4.13.22 | k141_29_285 | -
L-alanyl-gamma-L-glutamate peptidase | L-alanine-L-glutamate + H2O → L-Alanine + L-Glutamate | cytosol | 3.4.13.18 | k141_29_19 or k141_71_100 | -
Murein D,D-endopeptidase (murein5px4p) (periplasm) | H2O + Two disacharide linked murein units, pentapeptide crosslinked tetrapeptide (A2pm->D-ala) (middle of chain) → Two linked disacharide pentapeptide and tetrapeptide murein units (uncrosslinked, middle of chain) | periplasm | - | k141_29_38 or k141_45_65 or k141_89_58 | -
Murein D,D-endopeptidase (murein4px4px4p) (periplasm) | H2O + Three disacharide linked murein units (tetrapeptide crosslinked tetrapeptide (A2pm->D-ala) & tetrapeptide corsslinked tetrapeptide (A2pm->D-ala)) (middle of chain) → Three disacharide linked murein units (tetrapeptide crosslinked tetrapeptide (A2pm->D-ala), one uncrosslinked tetrapaptide) (middle of chain) | periplasm | - | k141_29_38 or k141_45_65 or k141_89_58 | -
Murein lytic transglycosylase (murein4px4p4p) (periplasm) | Three disacharide linked murein units (tetrapeptide crosslinked tetrapeptide (A2pm->D-ala), one uncrosslinked tetrapaptide) (middle of chain) → N-Acetyl-D-glucosamine(anhydrous)N-Acetylmuramyl-tetrapeptide + Two disacharide linked murein units, tetrapeptide corsslinked tetrapeptide (A2pm->D-ala) (middle of chain) | periplasm | - | k141_29_35 or k141_71_145 or k141_74_85 | -
N-Acetyl-D-glucosamine(anhydrous)N-Acetylmuramyl-tetrapeptide amidase (periplasm) | N-Acetyl-D-glucosamine(anhydrous)N-Acetylmuramyl-tetrapeptide + H2O → L-alanine-D-glutamate-meso-2,6-diaminoheptanedioate-D-alanine + N-Acetyl-D-glucosamine(anhydrous)N-Acetylmuramic acid | periplasm | - | k141_74_332 | -
Tetrapeptide L,D-carboxypeptidase (periplasm) | L-alanine-D-glutamate-meso-2,6-diaminoheptanedioate-D-alanine + H2O → L-alanine-D-glutamate-meso-2,6-diaminoheptanedioate + D-Alanine | periplasm | - | k141_89_58 | -
Tripeptide (LalaDgluMdap) transport via ABC system (periplasm) | L-alanine-D-glutamate-meso-2,6-diaminoheptanedioate [periplasm] + ATP [cytosol] + H2O [cytosol] → L-alanine-D-glutamate-meso-2,6-diaminoheptanedioate [cytosol] + ADP [cytosol] + H+ [cytosol] + Phosphate [cytosol] | several | - | k141_87_10 | -
UDP-N-acetylmuramate:L-alanyl-gamma-D-glutamyl-meso-diaminopimelate ligase | L-alanine-D-glutamate-meso-2,6-diaminoheptanedioate + ATP + UDP-N-acetylmuramate → ADP + H+ + Phosphate + UDP-N-acetylmuramoyl-L-alanyl-D-gamma-glutamyl-meso-2,6-diaminopimelate | cytosol | - | k141_88_132 | -
Tetrapeptide (LalaDgluMdapDala) transport via ABC system (periplasm) | L-alanine-D-glutamate-meso-2,6-diaminoheptanedioate-D-alanine [periplasm] + ATP [cytosol] + H2O [cytosol] → L-alanine-D-glutamate-meso-2,6-diaminoheptanedioate-D-alanine [cytosol] + ADP [cytosol] + H+ [cytosol] + Phosphate [cytosol] | several | - | k141_87_10 | -
Tetrapeptide L,D-carboxypeptidase | L-alanine-D-glutamate-meso-2,6-diaminoheptanedioate-D-alanine + H2O → L-alanine-D-glutamate-meso-2,6-diaminoheptanedioate + D-Alanine | cytosol | - | k141_46_6 | -
UDP-N-acetylmuramate:L-alanyl-gamma-D-glutamyl-meso-diaminopimelate-D-alanine ligase | L-alanine-D-glutamate-meso-2,6-diaminoheptanedioate-D-alanine + ATP + UDP-N-acetylmuramate → ADP + H+ + Phosphate + UDP-N-acetylmuramoyl-L-alanyl-D-gamma-glutamyl-meso-2,6-diaminopimelate-D-alanine | cytosol | - | k141_88_132 | -
UDP-N-acetylmuramoyl-L-alanyl-D-gamma-glutamyl-meso-2,6-diaminopimelate-D-alanine L,D-carboxypeptidase | H2O + UDP-N-acetylmuramoyl-L-alanyl-D-gamma-glutamyl-meso-2,6-diaminopimelate-D-alanine → D-Alanine + UDP-N-acetylmuramoyl-L-alanyl-D-gamma-glutamyl-meso-2,6-diaminopimelate | cytosol | - | k141_46_6 | -
GlcNAc-anhMurNAc transport in via proton symport (periplasm) | N-Acetyl-D-glucosamine(anhydrous)N-Acetylmuramic acid [periplasm] + H+ [periplasm] → N-Acetyl-D-glucosamine(anhydrous)N-Acetylmuramic acid [cytosol] + H+ [cytosol] | several | - | k141_88_244 | -
N-Acetyl-D-glucosamine(anhydrous)N-Acetylmuramyl beta -1,4-N-acetylglucosaminidase | N-Acetyl-D-glucosamine(anhydrous)N-Acetylmuramic acid + H2O → N-Acetyl-D-glucosamine + 1,6-anhydrous-N-Acetylmuramate | cytosol | - | k141_29_211 | -
N-acetylglucosamine kinase | N-Acetyl-D-glucosamine + ATP → N-Acetyl-D-glucosamine 6-phosphate + ADP + H+ | cytosol | 2.7.1.59 | - | -
1,6-anhydrous-N-Acetylmuramate kinase | 1,6-anhydrous-N-Acetylmuramate + ATP + H2O → N-acetylmuramate 6-phosphate + ADP + H+ | cytosol | - | - | -
N-Acetyl-D-glucosamine(anhydrous)N-Acetylmuramyl-tetrapeptide L,D-carboxypeptidase (periplasmic) | N-Acetyl-D-glucosamine(anhydrous)N-Acetylmuramyl-tetrapeptide + H2O → D-Alanine + N-Acetyl-D-glucosamine(anhydrous)N-Acetylmuramyl-tripeptide | periplasm | - | k141_89_58 | -
N-Acetyl-D-glucosamine(anhydrous)N-Acetylmuramyl-tripeptide amidase (periplasm) | N-Acetyl-D-glucosamine(anhydrous)N-Acetylmuramyl-tripeptide + H2O → L-alanine-D-glutamate-meso-2,6-diaminoheptanedioate + N-Acetyl-D-glucosamine(anhydrous)N-Acetylmuramic acid | periplasm | - | k141_74_332 | -
GlcNAc-anhMurNAc tripeptide transport in via proton symport (periplasm) | N-Acetyl-D-glucosamine(anhydrous)N-Acetylmuramyl-tripeptide [periplasm] + H+ [periplasm] → N-Acetyl-D-glucosamine(anhydrous)N-Acetylmuramyl-tripeptide [cytosol] + H+ [cytosol] | several | - | k141_88_244 | -
N-Acetyl-D-glucosamine(anhydrous)N-Acetylmuramyl-tripeptide amidase | N-Acetyl-D-glucosamine(anhydrous)N-Acetylmuramyl-tripeptide + H2O → L-alanine-D-glutamate-meso-2,6-diaminoheptanedioate + N-Acetyl-D-glucosamine(anhydrous)N-Acetylmuramic acid | cytosol | - | k141_74_332 | -
N-Acetyl-D-glucosamine(anhydrous)N-Acetylmuramyl-tripeptide beta -1,4-N-acetylglucosaminidase | N-Acetyl-D-glucosamine(anhydrous)N-Acetylmuramyl-tripeptide + H2O → N-Acetyl-D-glucosamine + 1,6-anhydrous-N-Acetylmuramyl-tripeptide | cytosol | - | k141_29_211 | -
Anhydrous-N-Acetylmuramyl-tripeptide amidase | 1,6-anhydrous-N-Acetylmuramyl-tripeptide + H2O → L-alanine-D-glutamate-meso-2,6-diaminoheptanedioate + 1,6-anhydrous-N-Acetylmuramate | cytosol | - | k141_74_332 | -
GlcNAc-anhMurNAc tetrapeptide transport in via proton symport (periplasm) | N-Acetyl-D-glucosamine(anhydrous)N-Acetylmuramyl-tetrapeptide [periplasm] + H+ [periplasm] → N-Acetyl-D-glucosamine(anhydrous)N-Acetylmuramyl-tetrapeptide [cytosol] + H+ [cytosol] | several | - | k141_88_244 | -
N-Acetyl-D-glucosamine(anhydrous)N-Acetylmuramyl-tetrapeptide amidase | N-Acetyl-D-glucosamine(anhydrous)N-Acetylmuramyl-tetrapeptide + H2O → L-alanine-D-glutamate-meso-2,6-diaminoheptanedioate-D-alanine + N-Acetyl-D-glucosamine(anhydrous)N-Acetylmuramic acid | cytosol | - | k141_74_332 | -
N-Acetyl-D-glucosamine(anhydrous)N-Acetylmuramyl-tetrapeptide L,D-carboxypeptidase | N-Acetyl-D-glucosamine(anhydrous)N-Acetylmuramyl-tetrapeptide + H2O → D-Alanine + N-Acetyl-D-glucosamine(anhydrous)N-Acetylmuramyl-tripeptide | cytosol | - | k141_46_6 | -
N-Acetyl-D-glucosamine(anhydrous)N-Acetylmuramyl-tetrapeptide beta -1,4-N-acetylglucosaminidase | N-Acetyl-D-glucosamine(anhydrous)N-Acetylmuramyl-tetrapeptide + H2O → N-Acetyl-D-glucosamine + 1,6-anhydrous-N-Acetylmuramyl-tetrapeptide | cytosol | - | k141_29_211 | -
Anhydrous-N-Acetylmuramyl-tetrapeptide amidase | 1,6-anhydrous-N-Acetylmuramyl-tetrapeptide + H2O → L-alanine-D-glutamate-meso-2,6-diaminoheptanedioate-D-alanine + 1,6-anhydrous-N-Acetylmuramate | cytosol | - | k141_74_332 | -
Anhydrous-N-Acetylmuramyl-tetrapeptide L,D-carboxypeptidase | 1,6-anhydrous-N-Acetylmuramyl-tetrapeptide + H2O → D-Alanine + 1,6-anhydrous-N-Acetylmuramyl-tripeptide | cytosol | - | k141_46_6 | -
Murein D,D-endopeptidase (murein4px4p) (periplasm) | H2O + Two disacharide linked murein units, tetrapeptide corsslinked tetrapeptide (A2pm->D-ala) (middle of chain) → Two linked disacharide tetrapeptide murein units (uncrosslinked, middle of chain) | periplasm | - | k141_29_38 or k141_45_65 or k141_89_58 | -
Murein lytic transglycosylase (murein4p4p) (periplasm) | Two linked disacharide tetrapeptide murein units (uncrosslinked, middle of chain) → 2 N-Acetyl-D-glucosamine(anhydrous)N-Acetylmuramyl-tetrapeptide | periplasm | - | k141_29_35 or k141_71_145 or k141_74_85 | -
Murein L,D-endopeptidase (murein3px3p) (periplasm) | H2O + Two disacharide linked murein units, tripeptide crosslinked tripeptide (A2pm->A2pm) (middle of chain) → Two linked disacharide tripeptide murein units (uncrosslinked, middle of chain) | periplasm | - | k141_29_38 or k141_38_8 or k141_74_2 | -
Murein lytic transglycosylase (murein3p3p) (periplasm) | Two linked disacharide tripeptide murein units (uncrosslinked, middle of chain) → 2 N-Acetyl-D-glucosamine(anhydrous)N-Acetylmuramyl-tripeptide | periplasm | - | k141_29_35 or k141_71_145 or k141_74_85 | -
Murein L,D-endopeptidase (murein5px3p) (periplasm) | H2O + Two disacharide linked murein units, pentapeptide corsslinked tripeptide (A2pm->A2pm) (middle of chain) → Two linked disacharide pentapeptide and tripeptide murein units (uncrosslinked, middle of chain) | periplasm | - | k141_29_38 or k141_38_8 or k141_74_2 | -
Murein lytic transglycosylase (murein4p3p) (periplasm) | Two linked disacharide tetrapeptide and tripeptide murein units (uncrosslinked, middle of chain) → N-Acetyl-D-glucosamine(anhydrous)N-Acetylmuramyl-tripeptide + N-Acetyl-D-glucosamine(anhydrous)N-Acetylmuramyl-tetrapeptide | periplasm | - | k141_29_35 or k141_71_145 or k141_74_85 | -

Genes: k141_87_10, k141_46_6, k141_89_58, k141_74_332, k141_29_211, k141_88_244, k141_29_285, k141_29_19, k141_71_100, k141_29_38, k141_45_65, k141_38_8, k141_74_2, k141_29_35, k141_71_145, k141_74_85, k141_88_132